Phosphonate and phosphinate metabolism in Saccharomyces cerevisiae S288C
Subsystem of The Consensus Genome-Scale Metabolic Model of Yeast (SystemsBioinformatics/pub-data), a genome-scale metabolic model of Saccharomyces cerevisiae S288C. It holds 18 reactions and 4 genes.

1. choline phosphate cytididyltransferase (CHLPCTD), EC 2.7.7.15
   choline phosphate + CTP + H+ -> CDP-choline + diphosphate  (cytoplasm)
   Genes: PCT1

2. phosphoethanolamine cytidyltransferase (PETHCT), EC 2.7.7.14
   CTP + H+ + O-phosphoethanolamine -> CDP-ethanolamine + diphosphate  (cytoplasm)
   Genes: ECT1

3. ethanolaminephosphotransferase (1-16:0, 2-16:1), ER membrane (r_2520), EC 2.7.8.1, 2.7.8.2
   diglyceride (1-16:0, 2-16:1) + CDP-ethanolamine -> H+ + CMP + phosphatidylethanolamine (1-16:0, 2-16:1)  (endoplasmic reticulum membrane)
   Genes: EPT1

4. ethanolaminephosphotransferase (1-16:1, 2-16:1), ER membrane (r_2521), EC 2.7.8.1, 2.7.8.2
   diglyceride (1-16:1, 2-16:1) + CDP-ethanolamine -> H+ + CMP + phosphatidylethanolamine (1-16:1, 2-16:1)  (endoplasmic reticulum membrane)
   Genes: EPT1

5. ethanolaminephosphotransferase (1-18:0, 2-16:1), ER membrane (r_2522), EC 2.7.8.1, 2.7.8.2
   diglyceride (1-18:0, 2-16:1) + CDP-ethanolamine -> H+ + CMP + phosphatidylethanolamine (1-18:0, 2-16:1)  (endoplasmic reticulum membrane)
   Genes: EPT1

6. ethanolaminephosphotransferase (1-18:1, 2-16:1), ER membrane (r_2523), EC 2.7.8.1, 2.7.8.2
   diglyceride (1-18:1, 2-16:1) + CDP-ethanolamine -> H+ + CMP + phosphatidylethanolamine (1-18:1, 2-16:1)  (endoplasmic reticulum membrane)
   Genes: EPT1

7. ethanolaminephosphotransferase (1-16:0, 2-18:1), ER membrane (r_2524), EC 2.7.8.1, 2.7.8.2
   diglyceride (1-16:0, 2-18:1) + CDP-ethanolamine -> H+ + CMP + phosphatidylethanolamine (1-16:0, 2-18:1)  (endoplasmic reticulum membrane)
   Genes: EPT1

8. ethanolaminephosphotransferase (1-16:1, 2-18:1), ER membrane (r_2525), EC 2.7.8.1, 2.7.8.2
   diglyceride (1-16:1, 2-18:1) + CDP-ethanolamine -> H+ + CMP + phosphatidylethanolamine (1-16:1, 2-18:1)  (endoplasmic reticulum membrane)
   Genes: EPT1

9. ethanolaminephosphotransferase (1-18:0, 2-18:1), ER membrane (r_2526), EC 2.7.8.1, 2.7.8.2
   diglyceride (1-18:0, 2-18:1) + CDP-ethanolamine -> H+ + CMP + phosphatidylethanolamine (1-18:0, 2-18:1)  (endoplasmic reticulum membrane)
   Genes: EPT1

10. ethanolaminephosphotransferase (1-18:1, 2-18:1), ER membrane (r_2527), EC 2.7.8.1, 2.7.8.2
   diglyceride (1-18:1, 2-18:1) + CDP-ethanolamine -> H+ + CMP + phosphatidylethanolamine (1-18:1, 2-18:1)  (endoplasmic reticulum membrane)
   Genes: EPT1

11. cholinephosphotransferase (1-16:0, 2-16:1), ER membrane (r_2528), EC 2.7.8.1, 2.7.8.2
   diglyceride (1-16:0, 2-16:1) + CDP-choline -> H+ + CMP + phosphatidylcholine (1-16:0, 2-16:1)  (endoplasmic reticulum membrane)
   Genes: EPT1 or CPT1

12. cholinephosphotransferase (1-16:1, 2-16:1), ER membrane (r_2529), EC 2.7.8.1, 2.7.8.2
   diglyceride (1-16:1, 2-16:1) + CDP-choline -> H+ + CMP + phosphatidylcholine (1-16:1, 2-16:1)  (endoplasmic reticulum membrane)
   Genes: EPT1 or CPT1

13. cholinephosphotransferase (1-18:0, 2-16:1), ER membrane (r_2530), EC 2.7.8.1, 2.7.8.2
   diglyceride (1-18:0, 2-16:1) + CDP-choline -> H+ + CMP + phosphatidylcholine (1-18:0, 2-16:1)  (endoplasmic reticulum membrane)
   Genes: EPT1 or CPT1

14. cholinephosphotransferase (1-18:1, 2-16:1), ER membrane (r_2531), EC 2.7.8.1, 2.7.8.2
   diglyceride (1-18:1, 2-16:1) + CDP-choline -> H+ + CMP + phosphatidylcholine (1-18:1, 2-16:1)  (endoplasmic reticulum membrane)
   Genes: EPT1 or CPT1

15. cholinephosphotransferase (1-16:0, 2-18:1), ER membrane (r_2532), EC 2.7.8.1, 2.7.8.2
   diglyceride (1-16:0, 2-18:1) + CDP-choline -> H+ + CMP + phosphatidylcholine (1-16:0, 2-18:1)  (endoplasmic reticulum membrane)
   Genes: EPT1 or CPT1

16. cholinephosphotransferase (1-16:1, 2-18:1), ER membrane (r_2533), EC 2.7.8.1, 2.7.8.2
   diglyceride (1-16:1, 2-18:1) + CDP-choline -> H+ + CMP + phosphatidylcholine (1-16:1, 2-18:1)  (endoplasmic reticulum membrane)
   Genes: EPT1 or CPT1

17. cholinephosphotransferase (1-18:0, 2-18:1), ER membrane (r_2534), EC 2.7.8.1, 2.7.8.2
   diglyceride (1-18:0, 2-18:1) + CDP-choline -> H+ + CMP + phosphatidylcholine (1-18:0, 2-18:1)  (endoplasmic reticulum membrane)
   Genes: EPT1 or CPT1

18. cholinephosphotransferase (1-18:1, 2-18:1), ER membrane (r_2535), EC 2.7.8.1, 2.7.8.2
   diglyceride (1-18:1, 2-18:1) + CDP-choline -> H+ + CMP + phosphatidylcholine (1-18:1, 2-18:1)  (endoplasmic reticulum membrane)
   Genes: EPT1 or CPT1

Genes: PCT1, ECT1, EPT1, CPT1